glyoxylate assimilation in an organism or community that the file does not name
Subsystem of CAG-269_sp944387495 (ParkinsonLab/Chicken_microbiome), a genome-scale metabolic model of an organism or community that the file does not name. It holds 3 reactions and 3 genes.

1. Acetyl-CoA carbon-dioxide ligase, EC 2.1.3.15
   Acetyl-CoA + carboxybiotin → Malonyl-CoA + BIOT  (cytosol)
   Genes: k141_319_2785_3558 and k141_319_1890_2717

2. biotin-carboxyl-carrier-protein:carbon-dioxide ligase (ADP-forming), EC 6.3.4.14
   ATP + H2CO3 + Holo-[carboxylase] → Phosphate + H+ + ADP + Carboxybiotin-carboxyl-carrier protein  (cytosol)
   Genes: k141_319_521_1843

3. Acetyl-CoA:carbon-dioxide ligase (ADP-forming), EC 2.1.3.15
   Acetyl-CoA + Carboxybiotin-carboxyl-carrier protein → Malonyl-CoA + Holo-[carboxylase]  (cytosol)
   Genes: k141_319_2785_3558 and k141_319_1890_2717

Genes: k141_319_2785_3558, k141_319_1890_2717, k141_319_521_1843